AGORA2 Escherichia coli PA45: Nucleotide salvage pathway
Organism: Escherichia coli PA45
4 reactions and 4 genes.

- Adenine + 5-Phospho-alpha-D-ribose 1-diphosphate => AMP + Diphosphate in the cytosol. Adenine Phosphoribosyltransferase (EC 2.4.2.7, 2.4.2.8), encoded by BD57_RS22340.
- Guanine + 5-Phospho-alpha-D-ribose 1-diphosphate => GMP + Diphosphate in the cytosol. Guanine Phosphoribosyltransferase (EC 2.4.2.22, 2.4.2.7, 2.4.2.8), encoded by BD57_RS24215 or BD57_RS23520.
- Hypoxanthine + 5-Phospho-alpha-D-ribose 1-diphosphate => IMP + Diphosphate in the cytosol. Hypoxanthine Phosphoribosyltransferase (Hypoxanthine) (EC 2.4.2.8), encoded by BD57_RS24215.
- 5-Phospho-alpha-D-ribose 1-diphosphate + uracil => Diphosphate + UMP in the cytosol. uracil phosphoribosyltransferase (EC 2.4.2.9), encoded by unknown gene and BD57_RS09255.